Model Exported from COBRA Toolbox (hongzhonglu/yeast_GEM_multi_omics_analysis): Glycine, serine and threonine metabolism
Organism: Saccharomyces cerevisiae S288C
24 reactions and 20 genes.

1. aspartate kinase
   ATP + L-aspartate -> 4-phospho-L-aspartate + ADP  (cytoplasm)
   Genes: HOM3

2. aspartate-semialdehyde dehydrogenase
   4-phospho-L-aspartate + H+ + NADPH -> L-aspartate 4-semialdehyde + NADP(+) + phosphate  (cytoplasm)
   Genes: HOM2

3. homoserine dehydrogenase (NADH)
   H+ + L-aspartate 4-semialdehyde + NADH -> L-homoserine + NAD  (cytoplasm)
   Genes: HOM6

4. homoserine kinase
   ATP + L-homoserine -> ADP + H+ + O-phospho-L-homoserine  (cytoplasm)
   Genes: THR1

5. threonine synthase
   H2O + O-phospho-L-homoserine -> L-threonine + phosphate  (cytoplasm)
   Genes: THR4

6. threonine aldolase
   L-threonine -> acetaldehyde + L-glycine  (cytoplasm)
   Genes: GLY1

7. glycine hydroxymethyltransferase
   L-serine + THF <-> 5,10-methylenetetrahydrofolate + H2O + L-glycine  (cytoplasm)
   Genes: SHM2
   Note: alternative MetaNetX ID MNXR124474 (PR #220)

8. homoserine dehydrogenase (NADP)
   H+ + L-aspartate 4-semialdehyde + NADPH -> L-homoserine + NADP(+)  (cytoplasm)
   Genes: HOM6

9. L-allo-threonine dehydrogenase
   L-allothreonine + NADP(+) <-> H+ + L-2-amino-3-oxobutanoate + NADPH  (cytoplasm)
   Genes: ORA1

10. glycine C-acetyltransferase
   CoA + L-2-amino-3-oxobutanoate -> acetyl-CoA + L-glycine  (cytoplasm)

11. L-2-amino-3-oxobutanoate decarboxylation (spontaneous)
   H+ + L-2-amino-3-oxobutanoate -> aminoacetone + CO2  (cytoplasm)

12. Aminoacetone:oxygen oxidoreductase(deaminating)(flavin-containing)
   aminoacetone + H2O + oxygen -> ammonium + hydrogen peroxide + methylglyoxal  (cytoplasm)

13. L-serine dehydrogenase
   L-serine + NADP(+) -> H+ + L-alpha-formylglycine + NADPH  (cytoplasm)
   Genes: ORA1

14. glycine hydroxymethyltransferase
   L-serine + THF <-> 5,10-methylenetetrahydrofolate + H2O + L-glycine  (cytoplasm)
   Genes: SHM1
   Note: alternative MetaNetX ID MNXR124474 (PR #220)

15. glycine cleavage system
   L-glycine + NAD + THF -> 5,10-methylenetetrahydrofolate + ammonium + CO2 + NADH  (cytoplasm)
   Genes: GCV3 and GCV1 and LPD1 and GCV2

16. glycine-cleavage complex (lipoamide)
   dihydrolipoamide + NAD -> H+ + lipoamide + NADH  (cytoplasm)
   Genes: (GCV3 and GCV1 and LPD1 and GCV2) or (KGD2 and LPD1 and KGD1)

17. L-allo-threonine aldolase
   L-allothreonine -> acetaldehyde + L-glycine  (cytoplasm)
   Genes: GLY1

18. phosphoglycerate dehydrogenase
   3-phosphonato-D-glycerate(3-) + NAD -> 3-phospho-hydroxypyruvate + H+ + NADH  (cytoplasm)
   Genes: SER3 or SER33

19. phosphoserine transaminase
   3-phospho-hydroxypyruvate + L-glutamate -> 2-oxoglutarate + 3-phospho-serine  (cytoplasm)
   Genes: SER1

20. phosphoglycerate dehydrogenase
   NAD + 2-hydroxyglutarate <-> 2-oxoglutarate + H+ + NADH  (cytoplasm)
   Genes: SER33 or SER3
   Note: metabolites observed in metabolomics data (PR #156)

21. phosphoserine phosphatase (L-serine)
   3-phospho-serine + H2O -> L-serine + phosphate  (cytoplasm)
   Genes: SER2

22. cystathionine beta-synthase
   L-homocysteine + L-serine -> H2O + L-cystathionine  (cytoplasm)
   Genes: CYS4

23. acid phosphatase / phosphotransferase
   H2O + O-phospho-L-threonine -> L-threonine + phosphate  (cytoplasm)

24. D-O-Phosphoserine phosphohydrolase
   H2O + O-phosphonatooxy-D-serine(2-) <-> phosphate + D-Serine  (cytoplasm)

Genes: HOM3, HOM2, CYS4, GCV3, GCV1, LPD1, GCV2, SHM2, SHM1, KGD2, KGD1, HOM6, THR1, GLY1, ORA1, SER3, SER33, SER2, SER1, THR4